Glutathione metabolism in Streptococcus pyogenes M1 GAS
Subsystem of 160490.10 (emmamglass/PATHGENN), a genome-scale metabolic model of Streptococcus pyogenes M1 GAS. It holds 4 reactions and 4 genes.
The model file names no subsystems; reactions are grouped by the subsystem or pathway that their identifiers have in BiGG, VMH, KEGG or MetaCyc, so a group may be only a fragment of its pathway.
Identifiers like spy:SPy_1239 are KEGG genes, often of other species, which seem to stand in for this genome's matching genes.

1. Cytosol Aminopeptidase (rxn31689_c), EC 3.4.11.1, 3.4.11.2, 3.4.11.23
   R-S-Cysteinylglycine + H2O <-> R-S-Alanine + Glycine  (cytosol)
   Genes: spy:SPy_1239

2. L-cysteinylglycine dipeptidase (rxn32991_c), EC 3.4.11.1, 3.4.11.2, 3.4.11.23
   Cys-Gly + H2O <-> Glycine + L-Cysteine  (cytosol)
   Genes: spy:SPy_1239

3. GLUTATHIONE PEROXIDASE 6 (rxn33349_c), EC 1.11.1.9
   H2O2 + 2 GSH -> 2 H2O + Oxidized glutathione  (cytosol)
   Genes: hdn:Hden_1961 or spy:SPy_0605

4. Glutathione Reductase (Nadph) (rxn32133_c), EC 1.6.4.2, 1.8.1.7
   NADPH + H+ + Oxidized glutathione <-> NADP + 2 GSH  (cytosol)
   Genes: spy:SPy_0813

Genes: hdn:Hden_1961, spy:SPy_0605, spy:SPy_0813, spy:SPy_1239